698959.3 (emmamglass/bacterialvaginosis_interactions): Starch and sucrose metabolism
Organism: Gardnerella pickettii 00703C2mash
12 reactions and 15 genes.
The model file names no subsystems; reactions are grouped by the subsystem or pathway that their identifiers have in BiGG, VMH, KEGG or MetaCyc, so a group may be only a fragment of its pathway.
Gene identifiers with a prefix, such as bvo:Pan97_03960, appear to be sequence matches in KEGG and can belong to other species.

1. 1,4-alpha-D-Glucan:orthophosphate alpha-D-glucosyltransferase, EC 2.4.1.1
   Amylose + Glucose-1-phosphate <=> Starch + Phosphate  (cytosol)
   Genes: bvo:Pan97_03960 or gva:HMPREF0424_0610 or gvg:HMPREF0421_20237 or gvg:HMPREF0421_21227 or gvh:HMPREF9231_1311 or cpf:CPF_1087 or gvg:HMPREF0421_21288 or gvh:HMPREF9231_0024

2. Maltose alpha-D-glucosylmutase, EC 5.4.99.16
   Maltose <=> TRHL  (cytosol)
   Genes: gvg:HMPREF0421_20243

3. Isomaltose 6-alpha-D-glucanohydrolase, EC 3.2.1.10
   Brachiose + H2O <=> beta-D-Glucose + ALPHA-D-GLUCOSE  (cytosol)
   Genes: gvh:HMPREF9231_0082

4. Cellobiose Glucohydrolase, EC 3.2.1.21
   CELB + H2O <=> 2 beta-D-Glucose  (cytosol)
   Genes: now:GBF35_11770

5. 1,4-beta-D-Glucan glucohydrolase, EC 3.2.1.74
   H2O + Cellopentaose <=> Cellotetraose + beta-D-Glucose  (cytosol)

6. maltose glucohydrolase, EC 3.2.1.20
   H2O + Maltose <=> 2 ALPHA-D-GLUCOSE  (cytosol)
   Genes: gwc:GWCH70_0704

7. R06088, EC 3.2.1.20, 3.2.1.26, 3.2.1.48
   H2O + Sucrose <=> ALPHA-D-GLUCOSE + FRUCTOSE  (cytosol)
   Genes: gwc:GWCH70_0704

8. 1,4-beta-D-Glucan glucohydrolase, EC 3.2.1.74
   H2O + Cellohexaose <=> Cellopentaose + ALPHA-D-GLUCOSE  (cytosol)

9. Hexokinase, EC 2.7.1.1, 2.7.1.4
   FRUCTOSE + ATP <=> ADP + H+ + 6-O-phosphonato-beta-D-fructofuranose  (cytosol)
   Genes: gvh:HMPREF9231_0350

10. D-Glucoside glucohydrolase, EC 3.2.1.21
   D-Glucoside + H2O <=> ROH + D-Glucose  (cytosol)
   Genes: now:GBF35_11770

11. 1,4-beta-D-Glucan glucohydrolase, EC 3.2.1.74
   Celloheptaose + H2O <=> Cellohexaose + D-Glucose  (cytosol)

12. beta-D-Glucose 1-phosphate 1,6-phosphomutase, EC 5.4.2.6
   beta-D-Glucose 1-phosphate <=> beta-D-Glucose 6-phosphate  (cytosol)
   Genes: chh:A0O34_14235 or aarg:Aargi30884_05980